2702.108 (emmamglass/bacterialvaginosis_interactions): genome-scale metabolic model of Gardnerella vaginalis
File 2702.108.sbml in the GitHub repository emmamglass/bacterialvaginosis_interactions.

The model has 714 reactions, 754 metabolites and 381 genes. Metabolites by compartment: cytosol 687, extracellular 67.
The model file names no subsystems; reactions are grouped by the subsystem or pathway that their identifiers have in BiGG, VMH, KEGG or MetaCyc, so a group may be only a fragment of its pathway.

Subsystems (reactions, genes):
- Reactions with no subsystem: 89, 42
- Exchange and demand reactions: 68, 0
- Purine metabolism: 63, 58
- Transport: 61, 0
- Pyrimidine metabolism: 37, 36
- Fatty acid biosynthesis: 34, 7
- Cysteine and methionine metabolism: 20, 20
- Phenylalanine, tyrosine and tryptophan biosynthesis: 16, 14
- Glycolysis / Gluconeogenesis: 15, 20
- One carbon pool by folate: 14, 9
- Pentose phosphate pathway: 13, 17
- Nicotinate and nicotinamide metabolism: 12, 14
- Arginine and proline metabolism: 12, 10
- Alanine, aspartate and glutamate metabolism: 12, 17
- Folate biosynthesis: 12, 7
- Starch and sucrose metabolism: 10, 16
- Glycine, serine and threonine metabolism: 10, 11
- Terpenoid backbone biosynthesis: 9, 7
- Pantothenate and CoA biosynthesis: 9, 6
- Phenylalanine metabolism: 8, 11
- Porphyrin and chlorophyll metabolism: 8, 9
- Peptidoglycan biosynthesis: 8, 6
- Glycerophospholipid metabolism: 8, 7
- Amino sugar and nucleotide sugar metabolism: 7, 6
- Drug metabolism - other enzymes: 7, 6
- Thiamine metabolism: 7, 5
- Tyrosine metabolism: 5, 4
- Sphingolipid metabolism: 5, 2
- Lysine biosynthesis: 4, 8
- Pyruvate metabolism: 4, 4
- Fructose and mannose metabolism: 4, 4
- Propanoate metabolism: 4, 4
- Selenocompound metabolism: 4, 11
- Glycerolipid metabolism: 4, 6
- Galactose metabolism: 4, 6
- Riboflavin metabolism: 4, 3
- Citrate cycle (TCA cycle): 4, 4
- Valine, leucine and isoleucine degradation: 4, 3
- Streptomycin biosynthesis: 3, 3
- Carbon fixation in photosynthetic organisms: 3, 3
- Methane metabolism: 3, 3
- D-Glutamine and D-glutamate metabolism: 3, 3
- Taurine and hypotaurine metabolism: 3, 2
- Aminobenzoate degradation: 3, 3
- Valine, leucine and isoleucine biosynthesis: 3, 3
- Vitamin B6 metabolism: 3, 2
- Glutathione metabolism: 3, 2
- Glyoxylate and dicarboxylate metabolism: 2, 3
- Ubiquinone and other terpenoid-quinone biosynthesis: 2, 3
- Nitrogen metabolism: 2, 4
- D-Alanine metabolism: 2, 4
- Aminoacyl-tRNA biosynthesis: 2, 4
- Inositol phosphate metabolism: 2, 1
- Fatty Acid Degradation: 2, 2
- Biotin metabolism: 2, 2
- molybdenum cofactor biosynthesis: 2, 3
- Butanoate metabolism: 2, 2
- Chloroalkane and chloroalkene degradation: 2, 2
- Cyanoamino acid metabolism: 2, 2
- Naphthalene degradation: 2, 1
- Carotenoid biosynthesis: 2, 0
- hypotaurine degradation: 2, 0
- pyoverdine I biosynthesis: 2, 0
- archaetidylserine and archaetidylethanolamine biosynthesis: 2, 0
- Synthesis and degradation of ketone bodies: 1, 1
- glycerol degradation V: 1, 1
- N-Glycan biosynthesis: 1, 2
- Chlorocyclohexane and chlorobenzene degradation: 1, 1
- cyanate degradation: 1, 1
- Ascorbate and aldarate metabolism: 1, 4
- Glycosphingolipid biosynthesis - ganglio series: 1, 1
- Biosynthesis of ansamycins: 1, 1
- lactose degradation II: 1, 1
- Pentose and glucuronate interconversions: 1, 1
- Fatty acid elongation: 1, 1
- Limonene and pinene degradation: 1, 1
- Caprolactam degradation: 1, 1
- ribose phosphorylation: 1, 1
- Sulfur metabolism: 1, 1
- superpathway of seleno-compound metabolism: 1, 2
- Styrene degradation: 1, 2
- Tryptophan metabolism: 1, 2
- Histidine metabolism: 1, 1
- enterobacterial common antigen biosynthesis: 1, 1
- Steroid hormone biosynthesis: 1, 1
- Phenylpropanoid biosynthesis: 1, 2
- Butirosin and neomycin biosynthesis: 1, 1
- superpathway of phospholipid biosynthesis I (bacteria): 1, 0
- poly(ribitol phosphate) wall teichoic acid biosynthesis I (B. subtilis): 1, 0
- trehalose biosynthesis VII: 1, 0
- indole-3-acetate degradation: 1, 0
- superpathway of ergosterol biosynthesis I: 1, 0
- fructoselysine and psicoselysine degradation: 1, 0
- glycogen degradation I: 1, 0
- L-methionine biosynthesis IV (archaea): 1, 0
- assimilatory sulfate reduction II: 1, 0
- hydrogen production I: 1, 0
- iron reduction and absorption: 1, 0

Biomass reaction Biomass Reaction: 0.4 Protein biosynthesis + 0.15 RNA transcription + 0.05 DNA replication + 0.05 Lipid + 0.2 Cell Wall polymer + 0.2 Cofactor Pool + 20 H2O + 20 ATP => Biomass + 20 ADP + 20 Phosphate